EMBL GEMs Acidovorax caeni R 24608: Arginine and proline metabolism
Organism: Acidovorax caeni R 24608
26 reactions and 23 genes.
The model file names no subsystems; reactions are grouped by the subsystem or pathway that their identifiers have in BiGG, VMH, KEGG or MetaCyc, so a group may be only a fragment of its pathway.

1. 4-aminobutyrate transaminase (ABTA), EC 2.6.1.19
   4-Aminobutanoate + 2-Oxoglutarate => L-Glutamate + Succinic semialdehyde  (cytosol)
   Genes: WP_054256827.1

2. N-acetylglutamate synthase (ACGS), EC 2.3.1.1
   Acetyl-CoA + L-Glutamate => N-Acetyl-L-glutamate + CoA + H+  (cytosol)
   Genes: WP_054254699.1 or WP_054256058.1

3. Acetylglutamate kinase (ACGK), EC 2.7.2.8
   N-Acetyl-L-glutamate + ATP => N-Acetyl-L-glutamyl 5-phosphate + ADP  (cytosol)
   Genes: WP_054257156.1

4. N-acetyl-g-glutamyl-phosphate reductase (AGPR), EC 1.2.1.38
   N-Acetyl-L-glutamate 5-semialdehyde + NADP+ + Phosphate <=> N-Acetyl-L-glutamyl 5-phosphate + H+ + NADPH  (cytosol)
   Genes: WP_082366488.1

5. Acetylornithine transaminase (ACOTA), EC 2.6.1.11
   N2-Acetyl-L-ornithine + 2-Oxoglutarate <=> N-Acetyl-L-glutamate 5-semialdehyde + L-Glutamate  (cytosol)
   Genes: WP_054256827.1

6. Glutamate 5-kinase (GLU5K), EC 2.7.2.11
   ATP + L-Glutamate => ADP + L-Glutamate 5-phosphate  (cytosol)
   Genes: WP_054254662.1

7. Glutamate-5-semialdehyde dehydrogenase (G5SD), EC 1.2.1.41
   L-Glutamate 5-phosphate + H+ + NADPH => L-Glutamate 5-semialdehyde + NADP+ + Phosphate  (cytosol)
   Genes: WP_054257401.1

8. L-glutamate 5-semialdehyde dehydratase (spontaneous) (G5SADs)
   L-Glutamate 5-semialdehyde => 1-Pyrroline-5-carboxylate + H+ + H2O  (cytosol)
   Genes: none (spontaneous)

9. 1-pyrroline-5-carboxylate dehydrogenase (P5CD), EC 1.5.1.12
   1-Pyrroline-5-carboxylate + 2 H2O + NAD+ => L-Glutamate + H+ + NADH  (cytosol)
   Genes: WP_054255670.1

10. Pyrroline-5-carboxylate reductase (P5CR), EC 1.5.1.2
   1-Pyrroline-5-carboxylate + 2 H+ + NADPH => NADP+ + L-Proline  (cytosol)
   Genes: WP_054257996.1

11. Proline dehydrogenase (PROD2), EC 1.5.99.8
   FAD + L-Proline => 1-Pyrroline-5-carboxylate + FADH2 + H+  (cytosol)
   Genes: WP_054255670.1

12. Succinate-semialdehyde dehydrogenase (NAD) (SSALx), EC 1.2.1.24
   H2O + NAD+ + Succinic semialdehyde => 2 H+ + NADH + Succinate  (cytosol)
   Genes: WP_054255048.1

13. Succinate-semialdehyde dehydrogenase (NADP) (SSALy), EC 1.2.1.79
   H2O + NADP+ + Succinic semialdehyde => 2 H+ + NADPH + Succinate  (cytosol)
   Genes: WP_054255048.1

14. Acetylornithine deacetylase (ACODA), EC 3.5.1.16
   N2-Acetyl-L-ornithine + H2O => Acetate + Ornithine  (cytosol)

15. Ornithine carbamoyltransferase (OCBT), EC 2.1.3.3
   Carbamoyl phosphate + Ornithine <=> L-Citrulline + H+ + Phosphate  (cytosol)
   Genes: WP_054256828.1

16. Argininosuccinate synthase (ARGSS), EC 6.3.4.5
   L-Aspartate + ATP + L-Citrulline => AMP + N(omega)-(L-Arginino)succinate + H+ + Diphosphate  (cytosol)
   Genes: WP_054255692.1

17. Argininosuccinate lyase (ARGSL), EC 4.3.2.1
   N(omega)-(L-Arginino)succinate <=> L-Arginine + Fumarate  (cytosol)
   Genes: WP_054255692.1 or WP_054255846.1

18. Arginine decarboxylase (ARGDC), EC 4.1.1.19
   L-Arginine + H+ => Agmatine + CO2  (cytosol)
   Genes: WP_054257249.1

19. Agmatinase (AGMT), EC 3.5.3.11
   Agmatine + H2O => Putrescine + Urea  (cytosol)
   Genes: WP_054256083.1

20. Putrescine Transaminase (PTRCTA), EC 2.6.1.82
   2-Oxoglutarate + Putrescine => 4-Aminobutanal + L-Glutamate  (cytosol)

21. Spermidine synthase (SPMS), EC 2.5.1.16
   S-Adenosylmethioninamine + Putrescine => 5-Methylthioadenosine + H+ + Spermidine  (cytosol)
   Genes: WP_054255231.1 or WP_054258103.1

22. Methylthioadenosine nucleosidase (MTAN), EC 3.2.2.9
   5-Methylthioadenosine + H2O => 5-Methylthio-D-ribose + Adenine  (cytosol)
   Genes: WP_054255206.1

23. Ornithine cyclodeaminase (ORNCD), EC 4.3.1.12
   Ornithine => Ammonium + L-Proline  (cytosol)
   Genes: WP_054256814.1

24. Adenosylmethionine decarboxylase (ADMDC), EC 4.1.1.50
   S-Adenosyl-L-methionine + H+ => S-Adenosylmethioninamine + CO2  (cytosol)

25. Aminopeptidase (pro-gly) (AMPTASEPG)
   H2O + L-Prolinylglycine => Glycine + L-Proline  (cytosol)
   Genes: WP_054255068.1 or WP_054256586.1

26. Carbamoyl-phosphate synthase (glutamine-hydrolysing) (CBPS), EC 6.3.5.5
   2 ATP + L-Glutamine + H2O + Bicarbonate => 2 ADP + Carbamoyl phosphate + L-Glutamate + 2 H+ + Phosphate  (cytosol)
   Genes: WP_054255336.1 or WP_054255373.1 or (WP_054255336.1 and WP_054255373.1)